One subsystem of blankName (saracardoso/Metabolic_Models), a genome-scale metabolic model of Homo sapiens: 33 reactions and 16 genes.

1. MAR01847, EC 3.1.6.2
   H2O + sulfoglycolithocholate -> glycolithocholate + H+ + sulfate  (cytosol)
   Genes: STS
   Evidence: PMID 1606923, 10049998 Closed in the default model.

2. MAR01848, EC 6.2.1.7
   AMP + choloyl-CoA + PPi <-> ATP + cholate + CoA  (endoplasmic reticulum)
   Genes: SLC27A5 or SLC27A2
   Evidence: PMID 10749848, 10884298, 438652

3. MAR01875
   cholate [extracellular] + GSH [cytosol] + HCO3- [cytosol] <-> cholate [cytosol] + GSH [extracellular] + HCO3- [extracellular]
   Genes: SLC7A9 or SLCO1A2 or SLCO1B3
   Evidence: PMID 11076394, 11076396, 14579113

4. MAR01888
   chenodiol [extracellular] + HCO3- [cytosol] + S-glutathionyl-ethacrynic acid [cytosol] <-> chenodiol [cytosol] + HCO3- [extracellular] + S-glutathionyl-ethacrynic acid [extracellular]
   Genes: SLC7A9 or SLCO1A2 or SLCO1B3
   Evidence: PMID 11076394, 11076396, 14579113

5. MAR01853
   ATP [cytosol] + chenodiol [cytosol] + H2O [cytosol] -> ADP [cytosol] + chenodiol [extracellular] + H+ [cytosol] + Pi [cytosol]
   Genes: ABCC2 or ABCC1
   Evidence: PMID 14716480, 15209530, 15297262

6. MAR01864
   chenodiol [extracellular] + 2 Na+ [extracellular] -> chenodiol [cytosol] + 2 Na+ [cytosol]
   Genes: SLC10A1 or SLC10A2
   Evidence: PMID 11076396, 11819755, 17404808, 6384004 Closed in the default model.

7. MAR01886
   chenodiol [extracellular] + glutathionyl-leukotriene C4 [cytosol] + HCO3- [cytosol] -> chenodiol [cytosol] + glutathionyl-leukotriene C4 [extracellular] + HCO3- [extracellular]
   Genes: SLC7A9 or SLCO1A2 or SLCO1B3
   Evidence: PMID 11076394, 11076396, 14579113 Closed in the default model.

8. MAR01887
   chenodiol [extracellular] + HCO3- [cytosol] + S-glutathionyl-2-4-dinitrobenzene [cytosol] -> chenodiol [cytosol] + HCO3- [extracellular] + S-glutathionyl-2-4-dinitrobenzene [extracellular]
   Genes: SLC7A9 or SLCO1A2 or SLCO1B3
   Evidence: PMID 11076394, 11076396, 14579113 Closed in the default model.

9. MAR01880
   cholate [extracellular] + glutathionyl-leukotriene C4 [cytosol] + HCO3- [cytosol] -> cholate [cytosol] + glutathionyl-leukotriene C4 [extracellular] + HCO3- [extracellular]
   Genes: SLC7A9 or SLCO1A2 or SLCO1B3
   Evidence: PMID 11076394, 11076396, 14579113 Closed in the default model.

10. MAR01881
   cholate [extracellular] + HCO3- [cytosol] + S-glutathionyl-2-4-dinitrobenzene [cytosol] -> cholate [cytosol] + HCO3- [extracellular] + S-glutathionyl-2-4-dinitrobenzene [extracellular]
   Genes: SLC7A9 or SLCO1A2 or SLCO1B3
   Evidence: PMID 11076394, 11076396, 14579113 Closed in the default model.

11. MAR01882
   cholate [extracellular] + HCO3- [cytosol] + S-glutathionyl-ethacrynic acid [cytosol] -> cholate [cytosol] + HCO3- [extracellular] + S-glutathionyl-ethacrynic acid [extracellular]
   Genes: SLC7A9 or SLCO1A2 or SLCO1B3
   Evidence: PMID 11076394, 11076396, 14579113 Closed in the default model.

12. MAR01896
   ATP [cytosol] + bilirubin-bisglucuronoside [cytosol] + H2O [cytosol] -> ADP [cytosol] + bilirubin-bisglucuronoside [extracellular] + H+ [cytosol] + Pi [cytosol]
   Genes: ABCC2 or ABCC1 or ABCC3
   Evidence: PMID 16983557, 16847695 Closed in the default model.

13. MAR01862
   glycocholate [extracellular] + Na+ [extracellular] -> glycocholate [cytosol] + Na+ [cytosol]
   Genes: SLC10A1 or SLC10A2
   Evidence: PMID 15297262 Closed in the default model.

14. MAR01868
   ATP [cytosol] + glycocholate [cytosol] + H2O [cytosol] -> ADP [cytosol] + glycocholate [extracellular] + H+ [cytosol] + Pi [cytosol]
   Genes: ABCB11 or ABCC3 or ABCC4 or SLC51A or SLC51B or ABCC11
   Evidence: PMID 12663868, 17404808, 11076396 Closed in the default model.

15. MAR01863
   glycocholate [extracellular] + 2 Na+ [extracellular] -> glycocholate [cytosol] + 2 Na+ [cytosol]
   Genes: SLC10A1 or SLC10A2
   Evidence: PMID 11076396, 11819755, 17404808, 6384004 Closed in the default model.

16. MAR01876
   glycocholate [extracellular] + GSH [cytosol] + HCO3- [cytosol] -> glycocholate [cytosol] + GSH [extracellular] + HCO3- [extracellular]
   Genes: SLC7A9 or SLCO1A2 or SLCO1B3
   Evidence: PMID 11076394, 11076396, 14579113 Closed in the default model.

17. MAR01883
   glutathionyl-leukotriene C4 [cytosol] + glycocholate [extracellular] + HCO3- [cytosol] -> glutathionyl-leukotriene C4 [extracellular] + glycocholate [cytosol] + HCO3- [extracellular]
   Genes: SLC7A9 or SLCO1A2 or SLCO1B3
   Evidence: PMID 11076394, 11076396, 14579113 Closed in the default model.

18. MAR01884
   glycocholate [extracellular] + HCO3- [cytosol] + S-glutathionyl-2-4-dinitrobenzene [cytosol] -> glycocholate [cytosol] + HCO3- [extracellular] + S-glutathionyl-2-4-dinitrobenzene [extracellular]
   Genes: SLC7A9 or SLCO1A2 or SLCO1B3
   Evidence: PMID 11076394, 11076396, 14579113 Closed in the default model.

19. MAR01885
   glycocholate [extracellular] + HCO3- [cytosol] + S-glutathionyl-ethacrynic acid [cytosol] -> glycocholate [cytosol] + HCO3- [extracellular] + S-glutathionyl-ethacrynic acid [extracellular]
   Genes: SLC7A9 or SLCO1A2 or SLCO1B3
   Evidence: PMID 11076394, 11076396, 14579113 Closed in the default model.

20. MAR01865
   2 Na+ [extracellular] + taurocholate [extracellular] -> 2 Na+ [cytosol] + taurocholate [cytosol]
   Genes: SLC10A1 or SLC10A2
   Evidence: PMID 11076396, 11819755, 17404808, 6384004 Closed in the default model.

21. MAR01870
   ATP [cytosol] + H2O [cytosol] + taurocholate [cytosol] -> ADP [cytosol] + H+ [cytosol] + Pi [cytosol] + taurocholate [extracellular]
   Genes: ABCB11 or ABCC3 or ABCC4 or SLC51A or SLC51B or ABCC11
   Evidence: PMID 12663868, 17404808, 11076396 Closed in the default model.

22. MAR01877
   GSH [cytosol] + HCO3- [cytosol] + taurocholate [extracellular] -> GSH [extracellular] + HCO3- [extracellular] + taurocholate [cytosol]
   Genes: SLC7A9 or SLCO1A2 or SLCO1B3
   Evidence: PMID 11076394, 11076396, 14579113 Closed in the default model.

23. MAR01889
   glutathionyl-leukotriene C4 [cytosol] + HCO3- [cytosol] + taurocholate [extracellular] -> glutathionyl-leukotriene C4 [extracellular] + HCO3- [extracellular] + taurocholate [cytosol]
   Genes: SLC7A9 or SLCO1A2 or SLCO1B3
   Evidence: PMID 11076394, 11076396, 14579113 Closed in the default model.

24. MAR01890
   HCO3- [cytosol] + S-glutathionyl-2-4-dinitrobenzene [cytosol] + taurocholate [extracellular] -> HCO3- [extracellular] + S-glutathionyl-2-4-dinitrobenzene [extracellular] + taurocholate [cytosol]
   Genes: SLC7A9 or SLCO1A2 or SLCO1B3
   Evidence: PMID 11076394, 11076396, 14579113 Closed in the default model.

25. MAR01891
   HCO3- [cytosol] + S-glutathionyl-ethacrynic acid [cytosol] + taurocholate [extracellular] -> HCO3- [extracellular] + S-glutathionyl-ethacrynic acid [extracellular] + taurocholate [cytosol]
   Genes: SLC7A9 or SLCO1A2 or SLCO1B3
   Evidence: PMID 11076394, 11076396, 14579113 Closed in the default model.

26. MAR01866
   2 Na+ [extracellular] + taurochenodeoxycholate [extracellular] -> 2 Na+ [cytosol] + taurochenodeoxycholate [cytosol]
   Genes: SLC10A1 or SLC10A2
   Evidence: PMID 11076396, 11819755, 17404808, 6384004 Closed in the default model.

27. MAR01872
   ATP [cytosol] + H2O [cytosol] + taurochenodeoxycholate [cytosol] -> ADP [cytosol] + H+ [cytosol] + Pi [cytosol] + taurochenodeoxycholate [extracellular]
   Genes: ABCB11 or ABCC1 or ABCC3 or ABCC4 or SLC51A or SLC51B
   Evidence: PMID 12663868, 17404808, 11076396 Closed in the default model.

28. MAR01879
   GSH [cytosol] + HCO3- [cytosol] + taurochenodeoxycholate [extracellular] -> GSH [extracellular] + HCO3- [extracellular] + taurochenodeoxycholate [cytosol]
   Genes: SLC7A9 or SLCO1A2 or SLCO1B3
   Evidence: PMID 11076394, 11076396, 14579113 Closed in the default model.

29. MAR01892
   glutathionyl-leukotriene C4 [cytosol] + HCO3- [cytosol] + taurochenodeoxycholate [extracellular] -> glutathionyl-leukotriene C4 [extracellular] + HCO3- [extracellular] + taurochenodeoxycholate [cytosol]
   Genes: SLC7A9 or SLCO1A2 or SLCO1B3
   Evidence: PMID 11076394, 11076396, 14579113 Closed in the default model.

30. MAR01893
   HCO3- [cytosol] + S-glutathionyl-2-4-dinitrobenzene [cytosol] + taurochenodeoxycholate [extracellular] -> HCO3- [extracellular] + S-glutathionyl-2-4-dinitrobenzene [extracellular] + taurochenodeoxycholate [cytosol]
   Genes: SLC7A9 or SLCO1A2 or SLCO1B3
   Evidence: PMID 11076394, 11076396, 14579113 Closed in the default model.

31. MAR01894
   HCO3- [cytosol] + S-glutathionyl-ethacrynic acid [cytosol] + taurochenodeoxycholate [extracellular] -> HCO3- [extracellular] + S-glutathionyl-ethacrynic acid [extracellular] + taurochenodeoxycholate [cytosol]
   Genes: SLC7A9 or SLCO1A2 or SLCO1B3
   Evidence: PMID 11076394, 11076396, 14579113 Closed in the default model.

32. MAR01867
   glycochenodeoxycholate [extracellular] + 2 Na+ [extracellular] -> glycochenodeoxycholate [cytosol] + 2 Na+ [cytosol]
   Genes: SLC10A1 or SLC10A2
   Evidence: PMID 11076396, 11819755, 17404808, 6384004 Closed in the default model.

33. MAR01874
   ATP [cytosol] + glycochenodeoxycholate [cytosol] + H2O [cytosol] -> ADP [cytosol] + glycochenodeoxycholate [extracellular] + H+ [cytosol] + Pi [cytosol]
   Genes: ABCB11 or ABCC3 or ABCC4 or SLC51A or SLC51B
   Evidence: PMID 12663868, 17404808, 11076396 Closed in the default model.

Subsystem: Bile acid recycling